One subsystem of BPE_RA10 (Devlin-Moyer/macaw), a genome-scale metabolic model of an organism or community that the file does not name: 5 reactions and 5 genes.

reaction | equation | compartment | EC | gene rule | PMID
phosphoribosylaminemdashglycine ligase;phosphoribosylglycinamidine synthetase;phosphoribosylglycinamide ligase | 5-phospho-beta-D-ribosylamine + ATP + glycine -> N1-(5-phospho-beta-D-ribosyl)glycinamide + ADP + H+ + phosphate | system | 6.3.4.13 | BP2309 | -
phosphoribosylglycinamide formyltransferase | N1-(5-phospho-beta-D-ribosyl)glycinamide + ATP + formate -> N2-formyl-N1-(5-phospho-beta-D-ribosyl)glycinamide + ADP + H+ + phosphate | system | - | BP0702 | -
phosphoribosylformylglycinamidine synthase;phosphoribosylformylglycinamide synthetase;phosphoribosylformylglycinamidine synthetase | N2-formyl-N1-(5-phospho-beta-D-ribosyl)glycinamide + ATP + L-glutamine + H2O -> 2-(formamido)-N1-(5-phospho-beta-D-ribosyl)acetamidine + ADP + L-glutamate + H+ + phosphate | system | 6.3.5.3 | BP2668 | -
phosphoribosylformylglycinamide cyclo-ligase;phosphoribosylaminoimidazole synthetase;phosphoribosylformylglycinamidine cyclo-ligase | 2-(formamido)-N1-(5-phospho-beta-D-ribosyl)acetamidine + ATP -> 5-amino-1-(5-phospho-beta-D-ribosyl)imidazole + ADP + H+ + phosphate | system | 6.3.3.1 | BP0242 | -
phosphoribosylpyrophosphate amidotransferase;amidophosphoribosyltransferase | 5-phospho-beta-D-ribosylamine + L-glutamate + diphosphate <-> L-glutamine + 5-phospho-alpha-D-ribose 1-diphosphate + H2O | system | 2.4.2.14 | BP1415 | -

Subsystem: superpathway of 5-aminoimidazole ribonucleotide biosynthesis